One subsystem of iEKO11_1354 (pascalaldo/bigg_models_data), a genome-scale metabolic model of an organism or community that the file does not name: 14 reactions and 14 genes.

- D-Serine + NADP+ <=> H+ + NADPH + 2-Aminomalonate semialdehyde in the cytosol. D-serine dehydrogenase, encoded by EKO11_2270.
- L-Serine + NADP+ <=> H+ + NADPH + 2-Aminomalonate semialdehyde in the cytosol. L-serine dehydrogenase (EC 1.1.1.276), encoded by EKO11_2270.
- (R)-Glycerate + ATP => H+ + D-Glycerate 2-phosphate + ADP in the cytosol. glycerate kinase (EC 2.7.1.165, 2.7.1.31), encoded by EKO11_0595.
- H2O + N-Methyltryptophan + O2 => Formaldehyde + L-Tryptophan + Hydrogen peroxide in the cytosol. N-methyltryptophan oxidase (EC 1.5.3.2), encoded by EKO11_2774.
- 3-Phospho-D-glycerate + NAD+ => H+ + NADH + 3-Phosphohydroxypyruvate in the cytosol. phosphoglycerate dehydrogenase (EC 1.1.1.95), encoded by EKO11_0819.
- L-Glutamate + 3-Phosphohydroxypyruvate => O-Phospho-L-serine + 2-Oxoglutarate in the cytosol. phosphoserine transaminase (EC 2.6.1.52), encoded by EKO11_2923.
- H2O + O-Phospho-L-serine => L-Serine + Phosphate in the cytosol. phosphoserine phosphatase (L-serine) (EC 3.1.3.3), encoded by EKO11_3926.
- L-Serine + 5,6,7,8-Tetrahydrofolate <=> Glycine + H2O + 5,10-Methylenetetrahydrofolate in the cytosol. glycine hydroxymethyltransferase, reversible (EC 2.1.2.1), encoded by EKO11_1182.
- Glycine + Acetyl-CoA <=> L-2-Amino-3-oxobutanoate + CoA in the cytosol. glycine C-acetyltransferase (EC 2.3.1.29, 2.3.1.37), encoded by EKO11_0103.
- L-Serine => Ammonium + Pyruvate in the cytosol. L-serine deaminase (EC 4.3.1.15, 4.3.1.17, 4.3.1.19), encoded by EKO11_0971 or EKO11_1959 or EKO11_4641.
- O-Phospho-L-serine + H2O => Phosphate + L-Serine in the periplasm. phospho-L-serine phosphatase (periplasmic) (EC 3.1.3.3), encoded by EKO11_4265.
- O2 + H2O + Sarcosine => Formaldehyde + Glycine + Hydrogen peroxide in the cytosol. sarcosine oxidase (EC 1.5.3.1), encoded by EKO11_2774.
- D-Serine => Pyruvate + Ammonium in the cytosol. D-serine deaminase (EC 4.3.1.18), encoded by EKO11_1352.
- L-Threonine + NAD+ => H+ + NADH + L-2-Amino-3-oxobutanoate in the cytosol. L-threonine dehydrogenase (EC 1.1.1.103), encoded by EKO11_0104.

Genes: EKO11_2270, EKO11_1182, EKO11_0103, EKO11_0595, EKO11_2774, EKO11_0819, EKO11_2923, EKO11_3926, EKO11_4265, EKO11_1352, EKO11_0971, EKO11_1959, EKO11_4641, EKO11_0104

Subsystem: Glycine and Serine Metabolism